# Biosynthesis of nucleotide sugars - Acetohalobium arabaticum
KEGG pathway aar01250
Organism: Acetohalobium arabaticum (Prokaryotes > Bacteria > Clostridia > Acetohalobium)
Derived from the reference map by orthology, which does not show that the pathway is active here.
Class: Pathway map

UDP-MurNAc biosynthesis, Fru-6P => UDP-MurNAc (module M00995, complete in this genome)
1) D-Fructose 6-phosphate => D-Glucosamine 6-phosphate. L-Glutamine + D-Fructose 6-phosphate <=> L-Glutamate + D-Glucosamine 6-phosphate (R00768, EC 2.6.1.16). Catalysed by glutamine---fructose-6-phosphate transaminase (isomerizing): Acear_2105.
2) D-Glucosamine 6-phosphate => alpha-D-Glucosamine 1-phosphate. alpha-D-Glucosamine 1-phosphate <=> D-Glucosamine 6-phosphate (R02060, EC 5.4.2.10). Catalysed by phosphoglucosamine mutase: Acear_2106.
3) alpha-D-Glucosamine 1-phosphate => N-Acetyl-alpha-D-glucosamine 1-phosphate. Acetyl-CoA + alpha-D-Glucosamine 1-phosphate <=> CoA + N-Acetyl-alpha-D-glucosamine 1-phosphate (R05332, EC 2.3.1.157). Catalysed by bifunctional UDP-N-acetylglucosamine pyrophosphorylase / glucosamine-1-phosphate N-acetyltransferase: Acear_0087.
4) N-Acetyl-alpha-D-glucosamine 1-phosphate => UDP-N-acetyl-alpha-D-glucosamine. UTP + N-Acetyl-alpha-D-glucosamine 1-phosphate <=> Diphosphate + UDP-N-acetyl-alpha-D-glucosamine (R00416, EC 2.7.7.23). Catalysed by bifunctional UDP-N-acetylglucosamine pyrophosphorylase / glucosamine-1-phosphate N-acetyltransferase: Acear_0087.
5) UDP-N-acetyl-alpha-D-glucosamine => UDP-N-acetyl-3-(1-carboxyvinyl)-D-glucosamine. Phosphoenolpyruvate + UDP-N-acetyl-alpha-D-glucosamine <=> UDP-N-acetyl-3-(1-carboxyvinyl)-D-glucosamine + Orthophosphate (R00660, EC 2.5.1.7). Catalysed by UDP-N-acetylglucosamine 1-carboxyvinyltransferase: Acear_0749, Acear_2213.
6) UDP-N-acetyl-3-(1-carboxyvinyl)-D-glucosamine => UDP-N-acetylmuramate. UDP-N-acetylmuramate + NAD+ <=> UDP-N-acetyl-3-(1-carboxyvinyl)-D-glucosamine + NADH + H+ (R03191, EC 1.3.1.98). Catalysed by UDP-N-acetylmuramate dehydrogenase: Acear_0748. Alternatively: UDP-N-acetylmuramate + NADP+ <=> UDP-N-acetyl-3-(1-carboxyvinyl)-D-glucosamine + NADPH + H+ (R03192, EC 1.3.1.98). Catalysed by UDP-N-acetylmuramate dehydrogenase: Acear_0748.

CMP-KDO biosynthesis, ribulose-5P => CMP-KDO (module M00063, complete in this genome)
1) D-Ribulose 5-phosphate => D-Arabinose 5-phosphate. D-Arabinose 5-phosphate <=> D-Ribulose 5-phosphate (R01530, EC 5.3.1.13). Catalysed by arabinose-5-phosphate isomerase: Acear_2183.
2) D-Arabinose 5-phosphate => 3-Deoxy-D-manno-octulosonate 8-phosphate. 3-Deoxy-D-manno-octulosonate 8-phosphate + Orthophosphate <=> Phosphoenolpyruvate + D-Arabinose 5-phosphate + H2O (R03254, EC 2.5.1.55). Catalysed by 2-dehydro-3-deoxyphosphooctonate aldolase (KDO 8-P synthase): Acear_2184.
3) 3-Deoxy-D-manno-octulosonate 8-phosphate => 3-Deoxy-D-manno-octulosonate. 3-Deoxy-D-manno-octulosonate 8-phosphate + H2O <=> 3-Deoxy-D-manno-octulosonate + Orthophosphate (R03350, EC 3.1.3.45). Catalysed by 3-deoxy-D-manno-octulosonate 8-phosphate phosphatase (KDO 8-P phosphatase): Acear_2182.
4) 3-Deoxy-D-manno-octulosonate => CMP-3-deoxy-D-manno-octulosonate. CTP + 3-Deoxy-D-manno-octulosonate <=> Diphosphate + CMP-3-deoxy-D-manno-octulosonate (R03351, EC 2.7.7.38). Catalysed by 3-deoxy-manno-octulosonate cytidylyltransferase (CMP-KDO synthetase): Acear_2185.

UDP-Glc biosynthesis, Glc => UDP-Glc (module M00549, complete in this genome)
1) alpha-D-Glucose => alpha-D-Glucose 6-phosphate. ATP + alpha-D-Glucose <=> ADP + alpha-D-Glucose 6-phosphate (R01786, EC 2.7.1.2). Catalysed by glucokinase: Acear_0306.
2) alpha-D-Glucose 6-phosphate => D-Glucose 1-phosphate. D-Glucose 1-phosphate <=> alpha-D-Glucose 6-phosphate (R00959, EC 5.4.2.2). Catalysed by phosphoglucomutase: Acear_2143.
3) D-Glucose 1-phosphate => UDP-glucose. UTP + D-Glucose 1-phosphate <=> Diphosphate + UDP-glucose (R00289, EC 2.7.7.9). Catalysed by UTP--glucose-1-phosphate uridylyltransferase: Acear_2108.

GDP-Man biosynthesis, Fru-6P => GDP-Man (module M01000, complete in this genome)
1) D-Fructose 6-phosphate <=> D-Mannose 6-phosphate. D-Mannose 6-phosphate <=> D-Fructose 6-phosphate (R00772, EC 5.3.1.8). Catalysed by mannose-6-phosphate isomerase: Acear_0217, Acear_2142.
2) D-Mannose 6-phosphate <=> D-Mannose 1-phosphate (R01818, EC 5.4.2.8). Catalysed by mannose-1-phosphate guanylyltransferase / phosphomannomutase: Acear_0312.
3) D-Mannose 1-phosphate => GDP-mannose. GTP + D-Mannose 1-phosphate <=> Diphosphate + GDP-mannose (R00885, EC 2.7.7.13). Catalysed by mannose-1-phosphate guanylyltransferase: Acear_2144; mannose-1-phosphate guanylyltransferase / phosphomannomutase: Acear_0312.

ADP-LDmanHep biosynthesis, sedoheptulose-7P => ADP-LDmanHep (module M00064, partly present)
1) Sedoheptulose 7-phosphate => D-glycero-beta-D-manno-Heptose 7-phosphate. Reaction R05645. No gene is listed for this step.
2) D-glycero-beta-D-manno-Heptose 7-phosphate => D-glycero-beta-D-manno-Heptose 1,7-bisphosphate. ATP + D-glycero-beta-D-manno-Heptose 7-phosphate <=> ADP + D-glycero-beta-D-manno-Heptose 1,7-bisphosphate (R05646, EC 2.7.1.167). Catalysed by D-glycero-beta-D-manno-heptose-7-phosphate kinase: Acear_0222.
3) D-glycero-beta-D-manno-Heptose 1,7-bisphosphate => D-glycero-beta-D-manno-Heptose 1-phosphate. D-glycero-beta-D-manno-Heptose 1,7-bisphosphate + H2O <=> D-glycero-beta-D-manno-Heptose 1-phosphate + Orthophosphate (R05647, EC 3.1.3.82). Catalysed by D-glycero-D-manno-heptose 1,7-bisphosphate phosphatase: Acear_0221.
4) D-glycero-beta-D-manno-Heptose 1-phosphate => ADP-D-glycero-beta-D-manno-heptose. ATP + D-glycero-beta-D-manno-Heptose 1-phosphate <=> Diphosphate + ADP-D-glycero-beta-D-manno-heptose (R05644, EC 2.7.7.70). Catalysed by D-glycero-beta-D-manno-heptose 1-phosphate adenylyltransferase: Acear_0223.
5) ADP-D-glycero-beta-D-manno-heptose => ADP-L-glycero-beta-D-manno-heptose. Reaction R05176. No gene is listed for this step.

Further reactions
* UDP-N-acetyl-alpha-D-glucosamine => UDP-N-acetyl-2-amino-2-deoxy-D-glucuronate. UDP-N-acetyl-alpha-D-glucosamine + 2 NAD+ + H2O <=> UDP-N-acetyl-2-amino-2-deoxy-D-glucuronate + 2 NADH + 2 H+ (R00421, EC 1.1.1.136). Catalysed by UDP-N-acetyl-D-glucosamine dehydrogenase: Acear_2130.
* UDP-N-acetyl-2-amino-2-deoxy-D-glucuronate => UDP-2-acetamido-2-deoxy-alpha-D-ribo-hex-3-uluronate. UDP-N-acetyl-2-amino-2-deoxy-D-glucuronate + NAD+ <=> UDP-2-acetamido-2-deoxy-alpha-D-ribo-hex-3-uluronate + NADH + H+ (R10140, EC 1.1.1.335). Catalysed by UDP-N-acetyl-2-amino-2-deoxyglucuronate dehydrogenase: Acear_2129.
* D-glycero-alpha-D-manno-Heptose 1,7-bisphosphate => D-glycero-alpha-D-manno-Heptose 1-phosphate. D-glycero-alpha-D-manno-Heptose 1,7-bisphosphate + H2O <=> D-glycero-alpha-D-manno-Heptose 1-phosphate + Orthophosphate (R09771, EC 3.1.3.83). Catalysed by D-glycero-D-manno-heptose 1,7-bisphosphate phosphatase: Acear_0221.
* UDP-glucose => UDP-glucuronate. UDP-glucose + H2O + 2 NAD+ <=> UDP-glucuronate + 2 NADH + 2 H+ (R00286, EC 1.1.1.22). Catalysed by UDPglucose 6-dehydrogenase: Acear_2158.
* UDP-N-acetyl-alpha-D-glucosamine <=> UDP-N-acetyl-D-mannosamine (R00420, EC 5.1.3.14). Catalysed by UDP-N-acetylglucosamine 2-epimerase (non-hydrolysing): Acear_2226.
* UDP-glucose <=> UDP-alpha-D-galactose (R00291, EC 5.1.3.2). Catalysed by UDP-glucose 4-epimerase: Acear_2156.
* D-Glucose 1-phosphate => ADP-glucose. ATP + D-Glucose 1-phosphate <=> Diphosphate + ADP-glucose (R00948, EC 2.7.7.27). Catalysed by glucose-1-phosphate adenylyltransferase: Acear_1087.
* alpha-D-Glucose 6-phosphate <=> D-Fructose 6-phosphate (R13199, EC 5.3.1.9). Catalysed by glucose-6-phosphate isomerase: Acear_1816.

Modules complete in this genome
* CMP-KDO biosynthesis, ribulose-5P => CMP-KDO (M00063)
* UDP-Glc biosynthesis, Glc => UDP-Glc (M00549)
* UDP-GlcNAc biosynthesis, prokaryotes, Fru-6P => UDP-GlcNAc (M00909)
* UDP-MurNAc biosynthesis, Fru-6P => UDP-MurNAc (M00995)
* GDP-Man biosynthesis, Fru-6P => GDP-Man (M01000)
